A KEGG organism pathway
Organism: Halomonas sp. 1513 (Prokaryotes > Bacteria > other Gammaproteobacteria > Halomonas)
Projected from a reference pathway through KEGG orthologs, so not all of it need apply to this organism.

Reactions
L-Selenocysteine => L-Alanine + Hydrogen selenide. L-Selenocysteine + Reduced acceptor <=> Hydrogen selenide + L-Alanine + Acceptor (R03599, EC 4.4.1.16). Catalysed by cysteine desulfurase / selenocysteine lyase: BWR19_06145.
Hydrogen selenide => Selenophosphoric acid. ATP + Hydrogen selenide + H2O <=> AMP + Selenophosphoric acid + Orthophosphate (R03595, EC 2.7.9.3). Catalysed by selenide, water dikinase: BWR19_15155, BWR19_17190.
Selenate => Adenylyl selenate. ATP + Selenate <=> Diphosphate + Adenylyl selenate (R04929, EC 2.7.7.4). Catalysed by sulfate adenylyltransferase subunit 1: BWR19_05890; sulfate adenylyltransferase subunit 2: BWR19_05885.
L-Selenocystathionine => Selenohomocysteine. L-Selenocystathionine + H2O <=> Selenohomocysteine + Ammonia + Pyruvate (R04941, EC 4.4.1.13). Catalysed by cysteine-S-conjugate beta-lyase: BWR19_01470.
Selenohomocysteine => L-Selenomethionine. Selenohomocysteine + 5-Methyltetrahydropteroyltri-L-glutamate <=> L-Selenomethionine + Tetrahydropteroyltri-L-glutamate (R09365, EC 2.1.1.13, 2.1.1.14). Catalysed by 5-methyltetrahydrofolate--homocysteine methyltransferase: BWR19_09070; 5-methyltetrahydropteroyltriglutamate--homocysteine methyltransferase: BWR19_16400.
L-Selenomethionine => Selenomethionyl-tRNA(Met). ATP + L-Selenomethionine + tRNA(Met) <=> AMP + Diphosphate + Selenomethionyl-tRNA(Met) (R04773, EC 6.1.1.10). Catalysed by methionyl-tRNA synthetase: metG (BWR19_10765).
Selenite => Hydrogen selenide. Hydrogen selenide + 3 NADP+ + 3 H2O <=> Selenite + 3 NADPH + 5 H+ (R03596, EC 1.8.1.9). Catalysed by thioredoxin reductase (NADPH): BWR19_02175.
Methylselenic acid => Methaneselenol. 2 NADPH + 2 H+ + Methylselenic acid <=> 2 NADP+ + 2 H2O + Methaneselenol (R09372, EC 1.8.1.9). Catalysed by thioredoxin reductase (NADPH): BWR19_02175.

The pathway described above: Selenocompound metabolism - Halomonas sp. 1513
KEGG pathway halo00450
Class: Metabolism > Metabolism of other amino acids
